Lipids in an organism or community that the file does not name
Subsystem of SRR9222483.asm1 (Gibbons-Lab/2021_microbiome_course_data), a genome-scale metabolic model of an organism or community that the file does not name. It holds 6 reactions and 7 genes.
The model file names no subsystems; reactions are grouped by the subsystem or pathway that their identifiers have in BiGG, VMH, KEGG or MetaCyc, so a group may be only a fragment of its pathway.

- Decanoyl CoA + NAD+ <-> Trans-Dec-2-enoyl-CoA + H+ + NADH in the cytosol. Acyl CoA dehydrogenase  decanoyl CoA (EC 1.3.99.3), encoded by k141_64_89.
- Dodecanoyl CoA n C120CoA + NAD+ <-> H+ + NADH + Trans Dodec 2 enoyl CoA in the cytosol. Acyl CoA dehydrogenase  dodecanoyl CoA, encoded by k141_64_89.
- (S)-3-Hydroxydodecanoyl-CoA <-> H2O + Trans Dodec 2 enoyl CoA in the cytosol. 3 hydroxyacyl CoA dehydratase  3 hydroxydodecanoyl CoA (EC 4.2.1.17, 4.2.1.74), encoded by k141_23_97.
- NAD+ + Palmitoyl-CoA (n-C16:0CoA) <-> H+ + Trans-Hexadec-2-enoyl-CoA + NADH in the cytosol. Acyl-CoA dehydrogenase (hexadecanoyl-CoA), encoded by k141_64_89.
- S 3 Hydroxybutyryl CoA <-> Crotonoyl-CoA + H2O in the cytosol. 3 hydroxyacyl CoA dehydratase  3 hydroxybutanoyl CoA (EC 4.2.1.150, 4.2.1.17, 4.2.1.55), encoded by k141_23_97.
- Acetyl-CoA + 17 H+ + 6 Malonyl CoA + 12 NADPH -> 6 CO2 + 7 CoA + 5 H2O + 12 NADP+ + Tetradecanoate (n-C14:0) in the cytosol. B-ketoacyl synthetase (n-C14:0) (EC 2.3.1.41), encoded by (k141_100_87 and k141_135_37 and k141_167_182 and k141_20_8) or (k141_100_87 and k141_135_37 and k141_167_182 and k141_20_8 and k141_59_14).

Genes: k141_64_89, k141_23_97, k141_100_87, k141_135_37, k141_167_182, k141_20_8, k141_59_14